Vitamin B6 metabolism in Escherichia coli O104 H4 str C236 11
Subsystem of AGORA2 Escherichia coli O104 H4 str C236 11, a genome-scale metabolic model of Escherichia coli O104 H4 str C236 11, version 2.01. It holds 15 reactions and 19 genes.

reaction | equation | compartment | EC | gene rule | PMID
Erythrose 4-phosphate dehydrogenase | D-Erythrose 4-phosphate + H2O + NAD+ <-> 4-Phospho-D-erythronate + 2 H+ + NADH | cytosol | 1.2.1.72 | 1048256.3.2014.peg | -
Erythronate 4-phosphate (4per) dehydrogenase | 4-Phospho-D-erythronate + NAD+ <-> H+ + NADH + 2-Oxo-3-hydroxy-4-phosphobutanoate | cytosol | 1.1.1.290 | 1048256.3.3127_3.peg | -
O-Phospho-4-hydroxy-L-threonine:2-oxoglutarate aminotransferase | L-glutamate + 2-Oxo-3-hydroxy-4-phosphobutanoate <-> 2-Oxoglutarate + O-Phospho-4-hydroxy-L-threonine | cytosol | 2.6.1.52 | 1048256.3.1298.peg | -
4-Hydroxy-L-threonine synthase | H2O + O-Phospho-4-hydroxy-L-threonine -> 4-Hydroxy-L-threonine + phosphate | cytosol | 4.2.3.1 | EUBG_RS23670 or WP_000781063.1 | -
NAD-dependent threonine 4-phosphate dehydrogenase | NAD+ + O-Phospho-4-hydroxy-L-threonine <-> 2-Amino-3-oxo-4-phosphonooxybutyrate + H+ + NADH | cytosol | 1.1.1.262 | 1048256.3.380_6.peg | -
4-hydroxythreonine-4-phosphate dehydrogenase | 2-Amino-3-oxo-4-phosphonooxybutyrate + H+ -> 3-Amino-2-oxopropyl phosphate + CO2 | cytosol | 1.1.1.262 | WP_000241233.1 or EUBG_RS23450 | -
pyridoxine 5-phosphate synthase | 3-Amino-2-oxopropyl phosphate + 1-deoxy-D-xylulose 5-phosphate -> 2 H2O + H+ + Pyridoxine 5-phosphate + phosphate | cytosol | 2.6.99.2 | 1048256.3.3389.peg | -
Pyridoxine 5-Phosphate Oxidase | O2 + Pyridoxine 5-phosphate -> Hydrogen peroxide + Pyridoxal 5-phosphate | cytosol | 1.4.3.5 | 1048256.3.2286.peg | -
Pyridoxal 5-Phosphate Phosphatase | H2O + Pyridoxal 5-phosphate -> phosphate + Pyridoxal | cytosol | 3.1.3.74 | 1048256.3.1092_16.peg | -
Pyridoxal Kinase | ATP + Pyridoxal -> ADP + H+ + Pyridoxal 5-phosphate | cytosol | 2.7.1.35 | 1048256.3.2284_11.peg or 1048256.3.3241_11.peg | -
pyridoxine 5-phosphate oxidase (anaerboic | NAD+ + Pyridoxine 5-phosphate -> H+ + NADH + Pyridoxal 5-phosphate | cytosol | 1.4.3.5 | - | -
4-(phosphonooxy)threonine:NAD oxidoreductase | NAD+ + O-Phospho-4-hydroxy-L-threonine <-> 3-Amino-2-oxopropyl phosphate + CO2 + NADH | cytosol | - | WP_000241233.1 or EUBG_RS23450 | -
Pyridoxamine Kinase | ATP + Pyridoxamine -> ADP + H+ + Pyridoxamine 5-phosphate | cytosol | 2.7.1.35 | (WP_000789751.1 or EUBG_RS09975 or EUBG_RS14545) or (EUBG_RS23675 or WP_000241660.1) | -
Pyridoxamine 5-Phosphate Oxidase | H2O + O2 + Pyridoxamine 5-phosphate -> Hydrogen peroxide + Ammonium + Pyridoxal 5-phosphate | cytosol | 1.4.3.5 | EUBG_RS14535 | -
Pyridoxine Kinase | ATP + Pyridoxine -> ADP + H+ + Pyridoxine 5-phosphate | cytosol | 2.7.1.35 | (EUBG_RS09975 or WP_000789751.1 or EUBG_RS14545) or (EUBG_RS23675 or WP_000241660.1) | -

Genes: EUBG_RS23670, WP_000781063.1, WP_000241233.1, EUBG_RS23450, 1048256.3.2014.peg, 1048256.3.1298.peg, 1048256.3.2286.peg, 1048256.3.3389.peg, 1048256.3.3127_3.peg, 1048256.3.380_6.peg, EUBG_RS14535, WP_000789751.1, EUBG_RS09975, EUBG_RS14545, EUBG_RS23675, WP_000241660.1, 1048256.3.2284_11.peg, 1048256.3.3241_11.peg, 1048256.3.1092_16.peg